Amino Acid Metabolism in Pseudomonas putida KT2440
Subsystem of m9-EX_glc_e7.44-controlContext_Model (extrevaro/e-merlin), a genome-scale metabolic model of Pseudomonas putida KT2440. It holds 3 reactions and 3 genes.
The model file names no subsystems; reactions are grouped by the subsystem or pathway that their identifiers have in BiGG, VMH, KEGG or MetaCyc, so a group may be only a fragment of its pathway.

1. Carboxyspermidine dehydrogenase, EC 1.5.1.43
   L-Aspartate 4-semialdehyde + H+ + NADPH + Putrescine -> Carboxyspermidine + H2O + NADP+  (cytosol)
   Genes: PP_2928

2. Carboxynorspermidine decarboxylase, EC 4.1.1, 4.1.1.96
   Carboxyspermidine + H+ -> CO2 + Spermidine  (cytosol)
   Genes: PP_2929

3. PUTA3, EC 1.2.1.88, 1.5.1.12
   L-Glutamate 5-semialdehyde + H2O + NAD+ -> L-Glutamate + 2 H+ + NADH  (cytosol)
   Genes: PP_4947

Genes: PP_2929, PP_2928, PP_4947